One subsystem of 82541.19 (emmamglass/ProbioticsAndWomensHealth), a genome-scale metabolic model of Cupriavidus gilardii: 3 reactions and 4 genes.
The model file names no subsystems; reactions are grouped by the subsystem or pathway that their identifiers have in BiGG, VMH, KEGG or MetaCyc, so a group may be only a fragment of its pathway.
Gene identifiers with a prefix, such as ngv:CDO52_02235, appear to be sequence matches in KEGG and can belong to other species.

1. rxn04579, EC 1.13.11.83
   3-Dimethylallyl-4-hydroxyphenylpyruvate + O2 → 3-Dimethylallyl-4-hydroxymandelic acid + CO2  (cytosol)
   Genes: ag:AAN65240 or ag:AAF67511 or ngv:CDO52_02235

2. rxn07160, EC 1.13.12.23
   O2 + 3-Dimethylallyl-4-hydroxymandelic acid → 3-Dimethylallyl-4-hydroxybenzoate + H2O + CO2  (cytosol)
   Genes: ag:AAN65240 or ag:AAF67511 or ngv:CDO52_02235

3. rxn04588, EC 2.1.3.12
   Descarbamoylnovobiocin + Carbamoylphosphate ⇌ Novobiocin + Phosphate  (cytosol)
   Genes: ag:AAF67507

Subsystem: Novobiocin biosynthesis